Lactobacillus plantarum strain Nizo2726 (Tjmoutinho/Lactobacillus): Propanoate metabolism
Organism: Lactiplantibacillus plantarum
8 reactions and 14 genes.
The model file names no subsystems; reactions are grouped by the subsystem or pathway that their identifiers have in BiGG, VMH, KEGG or MetaCyc, so a group may be only a fragment of its pathway.

reaction | equation | compartment | EC | gene rule | PMID
(S)-2-Methyl-3-oxopropanoyl-CoA:pyruvate carboxyltransferase | Pyruvate + D-methylmalonyl-CoA <-> Oxaloacetate + Propionyl-CoA | cytosol | 2.1.3.1 | 1590_._206_._peg_._1303 | -
Malonyl-CoA:pyruvate carboxytransferase | Pyruvate + Malonyl-CoA <-> Acetyl-CoA + Oxaloacetate | cytosol | 2.1.3.1 | 1590_._206_._peg_._1303 | -
propanoyl-CoA:formate C-propanoyltransferase | CoA + 2-Oxobutyrate <-> Formate + Propionyl-CoA | cytosol | 2.3.1.-, 2.3.1.54 | 1590_._206_._peg_._1390 or 1590_._206_._peg_._2052 | -
propanoyl-CoA:phosphate propanoyltransferase | Phosphate + Propionyl-CoA <-> CoA + Propionyl phosphate | cytosol | 2.3.1.-, 2.3.1.222, 2.3.1.8 | 1590_._206_._peg_._747 | -
ATP:propanoate phosphotransferase | ATP + Propionate <-> ADP + Propionyl phosphate | cytosol | 2.7.2.1, 2.7.2.15 | 1590_._206_._peg_._1025 or 1590_._206_._peg_._1618 or 1590_._206_._peg_._946 | -
3-oxopropanoate:NADP+ oxidoreductase (CoA-malonylating) | NADP + CoA + 3-Oxopropanoate <-> NADPH + H+ + Malonyl-CoA | cytosol | 1.2.1.-, 1.2.1.18, 1.2.1.75 | 1590_._206_._peg_._1412 | -
Propane-1,3-diol:NAD+ 1-oxidoreductase | NADH + H+ + Propanal <-> NAD + Optal | cytosol | 1.1.1.1, 1.1.1.202 | 1590_._206_._peg_._2441 | -
2-Hydroxybutyrate:NAD+ oxidoreductase | NAD + 2-Hydroxybutyrate <-> NADH + H+ + 2-Oxobutyrate | cytosol | 1.1.1.27 | 1590_._206_._peg_._1065 or 1590_._206_._peg_._1195 or 1590_._206_._peg_._1528 or 1590_._206_._peg_._1861 or 1590_._206_._peg_._2017 | -

Genes: 1590_._206_._peg_._1303, 1590_._206_._peg_._1390, 1590_._206_._peg_._2052, 1590_._206_._peg_._1412, 1590_._206_._peg_._747, 1590_._206_._peg_._1025, 1590_._206_._peg_._1618, 1590_._206_._peg_._946, 1590_._206_._peg_._2441, 1590_._206_._peg_._1065, 1590_._206_._peg_._1195, 1590_._206_._peg_._1528, 1590_._206_._peg_._1861, 1590_._206_._peg_._2017